Phosphatidylcholine Biosynthesis PC(15:0/20:2(11Z,14Z)) (SMP0080499, PW081515)

Organism: Bos taurus
Category: Metabolic

Steps
1. PS(15:0/20:2(11Z,14Z)) => Carbon dioxide + PE(15:0/20:2(11Z,14Z)); catalysed by Phosphatidylserine decarboxylase proenzyme, mitochondrial (PISD)
2. Transport: PE(15:0/20:2(11Z,14Z)) [Mitochondrial Inner Membrane] => PE(15:0/20:2(11Z,14Z)) [Mitochondrial membrane]
3. Transport: PE(15:0/20:2(11Z,14Z)) [Endoplasmic Reticulum Membrane] => PE(15:0/20:2(11Z,14Z)) [Mitochondrial membrane]
4. PE(15:0/20:2(11Z,14Z)) + S-Adenosylmethionine => S-Adenosylhomocysteine + PE-NMe(15:0/20:2(11Z,14Z)); catalysed by Phosphatidylethanolamine N-methyltransferase (PEMT)
5. PE-NMe(15:0/20:2(11Z,14Z)) + S-Adenosylmethionine => S-Adenosylhomocysteine + PE-NMe2(15:0/20:2(11Z,14Z)); catalysed by Phosphatidylethanolamine N-methyltransferase (PEMT); EC 2.1.1.71
6. PE-NMe2(15:0/20:2(11Z,14Z)) + S-Adenosylmethionine => S-Adenosylhomocysteine + PC(15:0/20:2(11Z,14Z)); catalysed by Phosphatidylethanolamine N-methyltransferase (PEMT); EC 2.1.1.71
7. Transport: PC(15:0/20:2(11Z,14Z)) [Endoplasmic Reticulum Membrane] => PC(15:0/20:2(11Z,14Z)) [Mitochondrial membrane]
8. Ethanolamine + Adenosine triphosphate => Adenosine diphosphate + Hydrogen Ion + O-Phosphoethanolamine; catalysed by Choline kinase alpha (CHKA); EC 2.7.1.82
9. Cytidine triphosphate + O-Phosphoethanolamine => CDP-Ethanolamine + Pyrophosphate; catalysed by Ethanolamine-phosphate cytidylyltransferase (PCYT2); EC 2.7.7.14
10. CDP-Ethanolamine + DG(15:0/20:2(11Z,14Z)/0:0) => Cytidine monophosphate + PE(15:0/20:2(11Z,14Z)); catalysed by Ethanolaminephosphotransferase 1 (SELENOI)
11. Choline + Adenosine triphosphate => Adenosine diphosphate + Phosphorylcholine; catalysed by Choline kinase alpha (CHKA)
12. Cytidine triphosphate + Phosphorylcholine => CDP-Choline + Pyrophosphate; catalysed by Ethanolamine-phosphate cytidylyltransferase (PCYT2); EC 2.7.7.15
13. DG(15:0/20:2(11Z,14Z)/0:0) + CDP-Choline => Cytidine monophosphate + Hydrogen Ion + PC(15:0/20:2(11Z,14Z)); catalysed by Ethanolaminephosphotransferase 1 (SELENOI)

Proteins
Phosphatidylethanolamine N-methyltransferase (PEMT, Q7YRH6); Phosphatidylserine decarboxylase proenzyme, mitochondrial (PISD, Q58DH2); Ethanolamine-phosphate cytidylyltransferase (PCYT2, Q5EA75); Choline kinase alpha (CHKA, F1MI39); Ethanolaminephosphotransferase 1 (SELENOI, Q17QM4)

Metabolites
Adenosine diphosphate; Adenosine triphosphate; CDP-Choline; CDP-Ethanolamine; Carbon dioxide; Choline; Cytidine monophosphate; Cytidine triphosphate; DG(15:0/20:2(11Z,14Z)/0:0); Ethanolamine; Hydrogen Ion; O-Phosphoethanolamine; PC(15:0/20:2(11Z,14Z)); PE(15:0/20:2(11Z,14Z)); PE-NMe(15:0/20:2(11Z,14Z)); PE-NMe2(15:0/20:2(11Z,14Z)); PS(15:0/20:2(11Z,14Z)); Phosphorylcholine; Pyrophosphate; S-Adenosylhomocysteine; S-Adenosylmethionine

Summary
Phosphatidylcholines (PC) are a class of phospholipids that incorporate a phosphocholine headgroup into a diacylglycerol backbone. They are the most abundant phospholipid in eukaryotic cell membranes and has both structural and signalling roles. In eukaryotes, there exist two phosphatidylcholine biosynthesis pathways: the Kennedy pathway and the methylation pathway. The Kennedy pathway begins with the direct phosphorylation of free choline into phosphocholine followed by conversion into CDP-choline and subsequently phosphatidylcholine. It is the major synthesis route in animals. The methylation pathway involves the 3 successive methylations of phosphatidylethanolamine to form phosphatidylcholine. The first reaction of the Kennedy pathway involves the cytosol-localized enzyme choline/ethanolamine kinase catalyzing the conversion of choline into phosphocholine. Second, choline-phosphate cytidylyltransferase, localized to the endoplasmic reticulum membrane, catalyzes the conversion of phosphocholine to CDP-choline. Last, choline/ethanolaminephosphotransferase catalyzes phosphatidylcholine biosynthesis from CDP-choline. It requires either magnesium or manganese ions as cofactors. A parallel Kennedy pathway forms phosphatidylethanolamine from ethanolamine - the only difference being a different enzyme, ethanolamine-phosphate cytidylyltransferase, catalyzing the second step. Phosphatidylethanolamine is also synthesized from phosphatidylserine in the mitochondrial membrane by phosphatidylserine decarboxylase. Phosphatidylethanolamine funnels into the methylation pathway in which phosphatidylethanolamine N-methyltransferase (PEMT) then catalyzes three sequential N-methylation steps to convert phosphatidylethanolamine to phosphatidylcholine. PEMT uses S-adenosyl-L-methionine as a methyl donor.